Path2Models BMID000000142640: Fatty acid degradation
Organism: Helicobacter pylori (strain 908)
2 reactions and 1 gene.
The model assigns no subsystems; reactions are grouped by the KEGG pathway of their KEGG reaction, so a group may be only a fragment of its pathway. Arrows are two-way because the pipeline did not curate directions.

- CoA + 3-oxohexanoyl-CoA <-> acetyl-CoA(4-) + butanoyl-CoA in the intracellular. butanoyl-CoA:acetyl-CoA C-butanoyltransferase (EC 2.3.1.155, 2.3.1.16, 2.3.1.9), encoded by hp908_0708.
- CoA + acetoacetyl-CoA(4-) <-> 2 acetyl-CoA(4-) in the intracellular. Acetyl-CoA:acetyl-CoA C-acetyltransferase (EC 2.3.1.16, 2.3.1.9), encoded by hp908_0708.